Steroid biosynthesis in Saccharomyces cerevisiae S288C
Subsystem of The Consensus Genome-Scale Metabolic Model of Yeast (hongzhonglu/digital_cell_course), a genome-scale metabolic model of Saccharomyces cerevisiae S288C. It holds 33 reactions and 19 genes.

reaction | equation | compartment | EC | gene rule | PMID
r_0127: acyl-CoA:sterol acyltransferase (oleoyl-CoA:ergosterol), ER membrane | oleoyl-CoA + ergosterol → coenzyme A + ergosteryl oleate | endoplasmic reticulum membrane | 2.3.1.26 | ARE1 or ARE2 | 10672016
r_0244: C-s24 sterol reductase | ergosta-5,7,22,24(28)-tetraen-3beta-ol + H+ + NADPH → ergosterol + NADP(+) | endoplasmic reticulum | 1.3.1.71 | ERG4 | -
r_0698: lanosterol synthase | (S)-2,3-epoxysqualene → lanosterol | cytoplasm | 5.4.99.7 | ERG7 | -
r_0317: cytochrome P450 lanosterol 14-alpha-demethylase (NADP) | 2 H+ + lanosterol + 3 NADPH + 3 oxygen → 4,4-dimethyl-5alpha-cholesta-8,14,24-trien-3beta-ol + formate + 4 H2O + 3 NADP(+) | cytoplasm | 1.14.13.70, 1.6.2.4 | ERG11 and NCP1 | 10622712
r_0231: C-14 sterol reductase | 4,4-dimethyl-5alpha-cholesta-8,14,24-trien-3beta-ol + H+ + NADPH → 14-demethyllanosterol + NADP(+) | cytoplasm | 1.3.1.70 | ERG24 | -
r_0241: C-4 sterol methyl oxidase (4,4-dimethylzymosterol) | 14-demethyllanosterol [cytoplasm] + 5 H+ [cytoplasm] + 3 oxygen [cytoplasm] + 6 Ferrocytochrome b5 [endoplasmic reticulum membrane] → 4beta-methylzymosterol-4alpha-carboxylic acid [cytoplasm] + 4 H2O [cytoplasm] + 6 Ferricytochrome b5 [endoplasmic reticulum membrane] | several | 1.14.13.72 | ERG25 | -
r_0235: C-3 sterol dehydrogenase (4-methylzymosterol) | 4beta-methylzymosterol-4alpha-carboxylic acid + NAD → 3-dehydro-4-methylzymosterol + carbon dioxide + NADH | cytoplasm | 1.1.1.170 | ERG26 | -
r_0236: C-3 sterol keto reductase (4-methylzymosterol) | 3-dehydro-4-methylzymosterol + H+ + NADPH → 4alpha-methylzymosterol + NADP(+) | cytoplasm | 1.1.1.270 | ERG27 | -
r_0238: C-4 methyl sterol oxidase | 4alpha-methylzymosterol + H+ + NADPH + oxygen → H2O + NADP(+) + zymosterol intermediate 1a | cytoplasm | 1.14.13.72 | ERG25 | -
r_0234: C-3 sterol dehydrogenase | NADP(+) + zymosterol intermediate 1c → carbon dioxide + NADPH + zymosterol intermediate 2 | cytoplasm | 1.1.1.170 | ERG26 | 22194828
r_0237: C-3 sterol keto reductase (zymosterol) | H+ + NADPH + zymosterol intermediate 2 → NADP(+) + zymosterol | cytoplasm | 1.1.1.270 | ERG27 | -
r_0986: S-adenosyl-methionine delta-24-sterol-c-methyltransferase | S-adenosyl-L-methionine + zymosterol → fecosterol + H+ + S-adenosyl-L-homocysteine | cytoplasm | 2.1.1.41 | ERG6 | -
r_0243: C-8 sterol isomerase | fecosterol → episterol | cytoplasm | 5.-.-.- | ERG2 | -
r_0242: C-5 sterol desaturase | episterol + H+ + NADPH + oxygen → ergosta-5,7,24(28)-trien-3beta-ol + 2 H2O + NADP(+) | cytoplasm | 1.14.19.20 | ERG3 | -
r_0233: C-22 sterol desaturase (NADP) | ergosta-5,7,24(28)-trien-3beta-ol + H+ + NADPH + oxygen → ergosta-5,7,22,24(28)-tetraen-3beta-ol + 2 H2O + NADP(+) | cytoplasm | 1.14.19.41 | ERG5 | -
r_1682: cholestenol delta-isomerase, lumped reaction | oxygen + S-adenosyl-L-methionine + zymosterol → ergosta-5,7,22,24(28)-tetraen-3beta-ol + H+ + 2 H2O + S-adenosyl-L-homocysteine | cytoplasm | - | - | -
r_0239: C-4 methyl sterol oxidase | H+ + NADPH + oxygen + zymosterol intermediate 1a → 2 H2O + NADP(+) + zymosterol intermediate 1b | cytoplasm | 1.14.13.72 | ERG25 | -
r_0240: C-4 methyl sterol oxidase | NADPH + oxygen + zymosterol intermediate 1b → H2O + NADP(+) + zymosterol intermediate 1c | cytoplasm | 1.14.13.72 | ERG25 | 22194828
r_1010: squalene epoxidase (NAD) | H+ + NADH + oxygen + squalene → (S)-2,3-epoxysqualene + H2O + NAD | endoplasmic reticulum | 1.14.14.17 | ERG1 | 10622712
r_1011: squalene epoxidase (NADP) | H+ + NADPH + oxygen + squalene → (S)-2,3-epoxysqualene + H2O + NADP(+) | endoplasmic reticulum | 1.14.14.17 | ERG1 | 10622712
r_1012: squalene synthase | 2 farnesyl diphosphate + H+ + NADPH → 2 diphosphate + NADP(+) + squalene | cytoplasm | 2.5.1.21 | ERG9 | -
r_3252: ergosteryl ester hydrolase (16:1), lipid particle | ergosteryl palmitoleate + H2O → ergosterol + H+ + palmitoleate | lipid particle | 3.1.1.13 | TGL1 or YEH1 | 16835446, 14640980
r_3253: ergosteryl ester hydrolase (18:1), lipid particle | H2O + ergosteryl oleate → ergosterol + H+ + oleate | lipid particle | 3.1.1.13 | TGL1 or YEH1 | 16835446, 14640980
r_3254: episteryl ester hydrolase (16:1), lipid particle | H2O + episteryl palmitoleate → H+ + palmitoleate + episterol | lipid particle | 3.1.1.13 | YEH1 | 16835446
r_3255: episteryl ester hydrolase (18:1), lipid particle | H2O + episteryl oleate → H+ + oleate + episterol | lipid particle | 3.1.1.13 | YEH1 | 16835446
r_3256: fecosteryl ester hydrolase (16:1), lipid particle | H2O + fecosteryl palmitoleate → fecosterol + H+ + palmitoleate | lipid particle | 3.1.1.13 | YEH1 | 16835446
r_3257: fecosteryl ester hydrolase (18:1), lipid particle | H2O + fecosteryl oleate → fecosterol + H+ + oleate | lipid particle | 3.1.1.13 | YEH1 | 16835446
r_3258: lanosteryl ester hydrolase (16:1), lipid particle | H2O + lanosteryl palmitoleate → H+ + palmitoleate + lanosterol | lipid particle | 3.1.1.13 | YEH1 | 16835446
r_3259: lanosteryl ester hydrolase (18:1), lipid particle | H2O + lanosteryl oleate → H+ + oleate + lanosterol | lipid particle | 3.1.1.13 | YEH1 | 16835446
r_3260: zymosteryl ester hydrolase (16:1), lipid particle | H2O + zymosteryl palmitoleate → H+ + zymosterol + palmitoleate | lipid particle | 3.1.1.13 | YEH1 | 16835446
r_3261: zymosteryl ester hydrolase (18:1), lipid particle | H2O + zymosteryl oleate → H+ + zymosterol + oleate | lipid particle | 3.1.1.13 | YEH1 | 16835446
r_3262: zymosteryl ester hydrolase (16:1), cell envelope | H2O + zymosteryl palmitoleate → H+ + zymosterol + palmitoleate | cell envelope | 3.1.1.13 | YEH2 | 15632184
r_3263: zymosteryl ester hydrolase (18:1), cell envelope | H2O + zymosteryl oleate → H+ + zymosterol + oleate | cell envelope | 3.1.1.13 | YEH2 | 15632184

Genes: ARE1, ARE2, ERG24, ERG5, ERG26, ERG27, ERG25, ERG3, ERG2, ERG4, ERG11, NCP1, ERG7, ERG6, ERG1, ERG9, TGL1, YEH1, YEH2